One subsystem of bin_41 (hariszaf/microbetag), a genome-scale metabolic model of an organism or community that the file does not name: 3 reactions and 3 genes.
The model file names no subsystems; reactions are grouped by the subsystem or pathway that their identifiers have in BiGG, VMH, KEGG or MetaCyc, so a group may be only a fragment of its pathway.

- L-Aspartate + NAD+ => 2 H+ + Iminoaspartate + NADH in the cytosol. L-aspartate oxidase (EC 1.4.1.21), encoded by bin_41_peg_2024 or bin_41_peg_4022. Rhea 42440, 42441; KEGG R07410; MetaNetX MNXR96089.
- L-Aspartate + NADP+ => 2 H+ + Iminoaspartate + NADPH in the cytosol. L-aspartate oxidase (EC 1.4.1.21), encoded by bin_41_peg_4022. Rhea 42444, 42445; KEGG R07407; MetaNetX MNXR96090.
- H+ + Nicotinate + 5-Phospho-alpha-D-ribose 1-diphosphate <=> Nicotinate D-ribonucleotide + Diphosphate in the cytosol. NAPRTase (rev) (EC 2.4.2.11), encoded by bin_41_peg_7344. Rhea 13393, 13394; MetaNetX MNXR101910.

Subsystem: Nicotinate and nicotinamide metabolism